Generated by homology with MetaCyc database (JunGeng/Microbiota-D3): formaldehyde assimilation I (serine pathway)
Organism: an organism or community that the file does not name
4 reactions and 13 genes.

1. hydroxypyruvate reductase;hydroxypyruvate oxidoreductase;hydroxypyruvate reductase Me, EC 1.1.1.81
   (R)-glycerate + NAD(P)+ ⇌ NADH-P-OR-NOP + hydroxypyruvate + H+  (system)
   Genes: WP_002567038.1 or WP_002567955.1 or WP_002574190.1 or WP_002576711.1 or WP_002576728.1 or WP_002577105.1 or WP_024725660.1 or WP_038280101.1

2. serine hydroxymethyltransferase;5,10-methylenetetrahydrofolate:glycine hydroxymethyltransferase, EC 2.1.2.1
   L-serine + H4PteGlun ⇌ glycine + (-)CH2H4folate + H2O  (system)
   Genes: WP_002574061.1 or WP_002577694.1

3. glycerate 2-kinase, EC 2.7.1.165
   ATP + (R)-glycerate → 2-phospho-D-glycerate + ADP + H+  (system)
   Genes: WP_002577658.1 or WP_002577695.1

4. enolase;phosphoglycerate enolase;phosphopyruvate hydratase, EC 4.2.1.11
   2-phospho-D-glycerate ⇌ phosphoenolpyruvate + H2O  (system)
   Genes: WP_002575625.1

Genes: WP_002567038.1, WP_002567955.1, WP_002574190.1, WP_002576711.1, WP_002576728.1, WP_002577105.1, WP_024725660.1, WP_038280101.1, WP_002574061.1, WP_002577694.1, WP_002577658.1, WP_002577695.1, WP_002575625.1